Biosynthesis of antibiotics in Yarrowia lipolytica (part 1 of 2)
Subsystem of v4.1.2 (Halion1/dFBA-Y.lipo), a genome-scale metabolic model of Yarrowia lipolytica. It holds 279 reactions and 200 genes.

reaction | equation | compartment | EC | gene rule | PMID
2-deoxy-D-arabino-heptulosonate 7-phosphate synthetase | D-erythrose 4-phosphate + H2O + phosphoenolpyruvate => 7-phospho-2-dehydro-3-deoxy-D-arabino-heptonic acid + phosphate | mitochondrion | 2.5.1.54 | YALI0B20020g or YALI0C06952g | -
2-oxo-4-methyl-3-carboxypentanoate decarboxylation | (2S)-2-isopropyl-3-oxosuccinate + H+ => 4-methyl-2-oxopentanoate + CO2 | cytoplasm | 2.6.1.42 | YALI0F19910g | -
4-methyl-2-oxopentanoate decarboxylase | 4-methyl-2-oxopentanoate + H+ => 3-methylbutanal + CO2 | cytoplasm | 4.1.1.- | YALI0D10131g | 12902239
aldehyde dehydrogenase (isoamyl alcohol, NAD) | 3-methylbutanal + H+ + NADH => isoamylol + NAD | cytoplasm | 1.1.1.-, 1.1.1.1, 1.1.1.284 | YALI0A15147g or YALI0A16379g or YALI0D25630g or YALI0E07766g or YALI0E17787g or YALI0F09603g | 12702265
leucine transaminase | 2-oxoglutarate + L-leucine <=> 4-methyl-2-oxopentanoate + L-glutamate | cytoplasm | 2.6.1.42 | YALI0F19910g | 9748245
2-aminoadipate transaminase | 2-oxoadipic acid + L-glutamate <=> 2-oxoglutarate + L-2-aminoadipate | cytoplasm | 2.6.1.39, 2.6.1.57, 2.6.1.7 | YALI0E08360g or YALI0E20977g or YALI0E28787g | 10714900, 19342587
aspartate transaminase | 2-oxoglutarate + L-aspartate <=> L-glutamate + oxaloacetate | cytoplasm | 2.6.1.1 | YALI0B02178g or YALI0F29337g | 1859361
glutamate 5-kinase | ATP + L-glutamate => ADP + L-gamma-glutamyl phosphate | cytoplasm | 2.7.2.11 | YALI0A19206g | -
glutamate-5-semialdehyde dehydrogenase | H+ + L-gamma-glutamyl phosphate + NADPH => L-glutamic 5-semialdehyde + NADP(+) + phosphate | cytoplasm | 1.2.1.41 | YALI0E30481g | -
aldehyde dehydrogenase (acetaldehyde, NADP) | acetaldehyde + H2O + NADP(+) => acetate + 2 H+ + NADPH | cytoplasm | 1.2.1.4 | YALI0C03025g or YALI0D07942g or YALI0E00264g or YALI0F04444g | 15256563
acetyl-CoA synthetase | acetate + ATP + CoA => acetyl-CoA + AMP + diphosphate | cytoplasm | 6.2.1.1 | YALI0F05962g | 8910545
acetyl-CoA C-acetyltransferase | 2 acetyl-CoA => acetoacetyl-CoA + CoA | cytoplasm | 2.3.1.9 | YALI0B08536g or YALI0E11099g | -
hydroxymethylglutaryl CoA synthase | acetoacetyl-CoA + acetyl-CoA + H2O => 3-hydroxy-3-methylglutaryl-CoA + CoA + H+ | cytoplasm | 2.3.3.10 | YALI0F30481g | -
hydroxymethylglutaryl CoA reductase | 3-hydroxy-3-methylglutaryl-CoA + 2 H+ + 2 NADPH => (R)-mevalonate + CoA + 2 NADP(+) | cytoplasm | 1.1.1.34 | YALI0E04807g | -
mevalonate kinase (atp) | (R)-mevalonate + ATP => (R)-5-phosphomevalonic acid + ADP + H+ | cytoplasm | 2.7.1.36 | YALI0B16038g | -
phosphomevalonate kinase | (R)-5-phosphomevalonic acid + ATP => (R)-5-diphosphomevalonic acid + ADP | cytoplasm | 2.7.4.2 | YALI0E06193g | -
mevalonate pyrophoshate decarboxylase | (R)-5-diphosphomevalonic acid + ATP => ADP + CO2 + isopentenyl diphosphate + phosphate | cytoplasm | 4.1.1.33 | YALI0F05632g | -
dimethylallyltranstransferase | isopentenyl diphosphate + prenyl diphosphate => diphosphate + geranyl diphosphate | cytoplasm | 2.5.1.1, 2.5.1.10 | YALI0E05753g | -
geranyltranstransferase | geranyl diphosphate + isopentenyl diphosphate => farnesyl diphosphate + diphosphate | cytoplasm | 2.5.1.1, 2.5.1.10 | YALI0E05753g | -
farnesyltranstransferase | farnesyl diphosphate + isopentenyl diphosphate => geranylgeranyl diphosphate + diphosphate | cytoplasm | 2.5.1.-, 2.5.1.1, 2.5.1.10, 2.5.1.29 | YALI0D17050g | 7665600
squalene synthase | 2 farnesyl diphosphate + H+ + NADPH => 2 diphosphate + NADP(+) + squalene | cytoplasm | 2.5.1.21 | YALI0A10076g | -
aldehyde dehydrogenase (indole-3-acetaldehyde, NADP) | H2O + indol-3-ylacetaldehyde + NADP(+) => 2 H+ + indole-3-acetate + NADPH | cytoplasm | 1.2.1.4 | YALI0C03025g or YALI0D07942g or YALI0E00264g or YALI0F04444g | -
C-3 sterol dehydrogenase | NADP(+) + zymosterol intermediate 1c => CO2 + H+ + NADPH + zymosterol intermediate 2 | cytoplasm | 1.1.1.170 | YALI0C22165g | 22194828
C-3 sterol keto reductase (zymosterol) | H+ + NADPH + zymosterol intermediate 2 => NADP(+) + zymosterol | cytoplasm | 1.1.1.270 | YALI0B17644g | -
glucose 6-phosphate dehydrogenase | D-glucose 6-phosphate + NADP(+) => 6-O-phosphono-D-glucono-1,5-lactone + H+ + NADPH | cytoplasm | 1.1.1.49 | YALI0E22649g | 2269430
6-phosphogluconolactonase | 6-O-phosphono-D-glucono-1,5-lactone + H2O => 6-phospho-D-gluconate + H+ | cytoplasm | 3.1.1.31 | YALI0C19085g or YALI0E11671g | 14454532
phosphogluconate dehydrogenase | 6-phospho-D-gluconate + NADP(+) => CO2 + D-ribulose 5-phosphate + NADPH | cytoplasm | 1.1.1.44 | YALI0B15598g | 24626
ribose-5-phosphate isomerase | D-ribulose 5-phosphate <=> ribose-5-phosphate | cytoplasm | 5.3.1.6 | YALI0B06941g | 9763699
phosphopentomutase | alpha-D-ribose 1-phosphate <=> ribose-5-phosphate | cytoplasm | 5.4.2.2, 5.4.2.7 | YALI0E02090g or YALI0E02244g | -
phosphoribosylpyrophosphate synthetase | ATP + ribose-5-phosphate => AMP + H+ + PRPP | cytoplasm | 2.7.6.1 | (YALI0E32351g and YALI0B00836g) or (YALI0F25047g and YALI0B13552g) | 10212224
anthranilate phosphoribosyltransferase | anthranilate + PRPP => diphosphate + N-(5-phospho-beta-D-ribosyl)anthranilate | cytoplasm | 2.4.2.18 | YALI0D27170g | -
phosphoribosylanthranilate isomerase | N-(5-phospho-beta-D-ribosyl)anthranilate => 1-(2-carboxyphenylamino)-1-deoxy-D-ribulose 5-phosphate | cytoplasm | 5.3.1.24 | YALI0B07667g | 348687
indole-3-glycerol-phosphate synthase | 1-(2-carboxyphenylamino)-1-deoxy-D-ribulose 5-phosphate + H+ => 1-C-(indol-3-yl)glycerol 3-phosphate + CO2 + H2O | cytoplasm | 4.1.1.48, 4.1.3.27 | YALI0D11110g | 6323449
tryptophan synthase (indoleglycerol phosphate) | 1-C-(indol-3-yl)glycerol 3-phosphate + L-serine => glyceraldehyde 3-phosphate + H2O + L-tryptophan | cytoplasm | 4.2.1.20 | YALI0F24893g | 6342605
fructose-bisphosphate aldolase | D-fructose 1,6-bisphosphate <=> dihydroxyacetone phosphate + glyceraldehyde 3-phosphate | cytoplasm | 4.1.2.13 | YALI0E26004g | 8435847
D-fructose 1-phosphate D-glyceraldehyde-3-phosphate-lyase | D-fructose 1-phosphate <=> D-glyceraldehyde + dihydroxyacetone phosphate | cytoplasm | 4.1.2.13 | YALI0E26004g | -
sedoheptulose 1,7-bisphosphate D-glyceraldehyde-3-phosphate-lyase | sedoheptulose 1,7-bisphosphate <=> D-erythrose 4-phosphate + dihydroxyacetone phosphate | cytoplasm | 4.1.2.13 | YALI0E26004g | -
3-deoxy-D-arabino-heptulosonate 7-phosphate synthetase | D-erythrose 4-phosphate + H2O + phosphoenolpyruvate => 7-phospho-2-dehydro-3-deoxy-D-arabino-heptonic acid + phosphate | cytoplasm | 2.5.1.54 | YALI0B20020g or YALI0C06952g | 2880280
3-dehydroquinate synthase | 7-phospho-2-dehydro-3-deoxy-D-arabino-heptonic acid => 3-dehydroquinate + phosphate | cytoplasm | 1.1.1.25, 2.5.1.19, 2.7.1.71, 4.2.1.10, 4.2.3.4 | YALI0F12639g | 6355828
3-dehydroquinate dehydratase | 3-dehydroquinate => 3-dehydroshikimate + H2O | cytoplasm | 1.1.1.25, 2.5.1.19, 2.7.1.71, 4.2.1.10, 4.2.3.4 | YALI0F12639g | -
shikimate dehydrogenase | 3-dehydroshikimate + H+ + NADPH => NADP(+) + shikimate | cytoplasm | 1.1.1.25, 2.5.1.19, 2.7.1.71, 4.2.1.10, 4.2.3.4 | YALI0F12639g | 6355828
isocitrate dehydrogenase (NADP) | isocitrate + NADP(+) => 2-oxoglutarate + CO2 + NADPH | cytoplasm | 1.1.1.42 | YALI0F04095g | 9175438
glutamate synthase (NADH2) | 2-oxoglutarate + H+ + L-glutamine + NADH => 2 L-glutamate + NAD | cytoplasm | 1.4.1.14 | YALI0B19998g | 9657994
histidinol-phosphate transaminase | 3-(imidazol-4-yl)-2-oxopropyl dihydrogen phosphate + L-glutamate => 2-oxoglutarate + L-histidinol phosphate | cytoplasm | 2.6.1.9 | YALI0E01254g | -
isoleucine transaminase | 2-oxoglutarate + L-isoleucine <=> (S)-3-methyl-2-oxopentanoate + L-glutamate | cytoplasm | 2.6.1.42 | YALI0F19910g | 8798704
3-methyl-2-oxopentanoate decarboxylase | (S)-3-methyl-2-oxopentanoate + H+ => 2-methylbutanal + CO2 | cytoplasm | 4.1.1.-, 4.1.1.1, 4.1.1.43, 4.1.1.74 | YALI0D06930g or YALI0D10131g | 12902239
aldehyde dehydrogenase (2-methylbutanol, NAD) | 2-methylbutanal + H+ + NADH => 2-methylbutanol + NAD | cytoplasm | 1.1.1.-, 1.1.1.1, 1.1.1.284 | YALI0A15147g or YALI0A16379g or YALI0D25630g or YALI0E07766g or YALI0E17787g or YALI0F09603g | 12702265
aldehyde dehydrogenase (2-methylbutanol, NADP) | 2-methylbutanal + H+ + NADPH => 2-methylbutanol + NADP(+) | cytoplasm | 1.1.1.-, 1.1.1.2 | YALI0A15906g or YALI0B07117g or YALI0B21780g or YALI0C09119g or YALI0C13508g or YALI0D04092g or YALI0E18348g or YALI0F06974g or YALI0F18590g | 12210903, 12423374
prephenate dehydrogenase (NADP) | NADP(+) + prephenate => 3-(4-hydroxyphenyl)pyruvate + CO2 + NADPH | cytoplasm | 1.3.1.13 | YALI0F17644g | 2697638
tyrosine transaminase | 3-(4-hydroxyphenyl)pyruvate + L-glutamate <=> 2-oxoglutarate + L-tyrosine | cytoplasm | 2.6.1.39, 2.6.1.57 | YALI0E20977g | 9491082, 9491083
L-erythro-4-hydroxyglutamate:2-oxoglutarate aminotransferase | 2-oxoglutarate + erythro-4-hydroxy-L-glutamic acid => L-glutamate + 4-hydroxy-2-oxoglutarate | cytoplasm | 2.6.1.1 | YALI0B02178g or YALI0F29337g | -
phenylalanine transaminase | 2-oxoglutarate + L-phenylalanine <=> keto-phenylpyruvate + L-glutamate | cytoplasm | 2.6.1.39, 2.6.1.57 | YALI0E20977g | 9491082, 9491083
phenylalanine transaminase | L-phenylalanine + pyruvate <=> keto-phenylpyruvate + L-alanine | cytoplasm | 2.6.1.57, 2.6.1.7 | YALI0C05258g | 9491082, 9491083
tryptophan transaminase | keto-phenylpyruvate + L-tryptophan => indole-3-pyruvate + L-phenylalanine | cytoplasm | 2.6.1.57, 2.6.1.7 | YALI0C05258g | 9491082, 9491083
indole-3-pyruvate decarboxylase | H+ + indole-3-pyruvate => CO2 + indol-3-ylacetaldehyde | cytoplasm | 4.1.1.-, 4.1.1.1, 4.1.1.43, 4.1.1.74 | YALI0D06930g or YALI0D10131g | 12902239
aldehyde dehydrogenase (tryptophol, NAD) | H+ + indol-3-ylacetaldehyde + NADH => NAD + tryptophol | cytoplasm | 1.1.1.-, 1.1.1.1, 1.1.1.284 | YALI0A15147g or YALI0A16379g or YALI0D25630g or YALI0E07766g or YALI0E17787g or YALI0F09603g | 12702265
alanine glyoxylate aminotransferase | glyoxylate + L-alanine => L-glycine + pyruvate | cytoplasm | 2.6.1.44 | YALI0E16643g | -
glycine hydroxymethyltransferase | L-serine + THF <=> 5,10-methylenetetrahydrofolate + H2O + L-glycine | cytoplasm | 2.1.2.1 | YALI0D22484g or YALI0E16346g | 8852837
phosphoribosylglycinamidine synthetase | 5-phosphoribosylamine + ATP + L-glycine => 5-phospho-ribosyl-glycineamide + ADP + H+ + phosphate | cytoplasm | 6.3.3.1, 6.3.4.13 | YALI0F21010g | -
glycinamide ribotide transformylase | 10-formyl-THF + 5-phospho-ribosyl-glycineamide => 5'-phosphoribosyl-N-formylglycineamide + H+ + THF | cytoplasm | 2.1.2.2 | YALI0D03069g | -
5'-phosphoribosylformyl glycinamidine synthetase | 5'-phosphoribosyl-N-formylglycineamide + ATP + H2O + L-glutamine => 5'-phosphoribosyl-N-formylglycineamidine + ADP + H+ + L-glutamate + phosphate | cytoplasm | 6.3.5.3 | YALI0F30019g | -
phopshoribosylaminoimidazole synthetase | 5'-phosphoribosyl-N-formylglycineamidine + ATP => 5'-phosphoribosyl-5-aminoimidazole + ADP + 2 H+ + phosphate | cytoplasm | 6.3.3.1, 6.3.4.13 | YALI0F21010g | -
phosphoserine transaminase | 3-phospho-hydroxypyruvate + L-glutamate => 2-oxoglutarate + 3-phospho-serine | cytoplasm | 2.6.1.52 | YALI0F06468g | 8017107
ornithine transaminase | 2-oxoglutarate + ornithine => L-glutamate + L-glutamic 5-semialdehyde | cytoplasm | 2.6.1.13 | YALI0C04433g | -
saccharopine dehydrogenase (NADP, L-glutamate forming) | H+ + L-allysine + L-glutamate + NADPH => H2O + L-saccharopine + NADP(+) | cytoplasm | 1.5.1.10 | YALI0D22891g | 3123231
saccharopine dehydrogenase (NAD, L-lysine forming) | H2O + L-saccharopine + NAD => 2-oxoglutarate + H+ + L-lysine + NADH | cytoplasm | 1.5.1.7 | YALI0B15444g | 3928261
tryptophan transaminase | 2-oxoglutarate + L-tryptophan => indole-3-pyruvate + L-glutamate | cytoplasm | 2.6.1.39, 2.6.1.57 | YALI0E20977g | 9491082, 9491083
valine transaminase | 2-oxoglutarate + L-valine <=> 3-methyl-2-oxobutanoate + L-glutamate | cytoplasm | 2.6.1.42 | YALI0F19910g | 9748245
3-methyl-2-oxobutanoate decarboxylase | 3-methyl-2-oxobutanoate + H+ => CO2 + isobutyraldehyde | cytoplasm | 4.1.1.-, 4.1.1.1, 4.1.1.43, 4.1.1.74 | YALI0D06930g or YALI0D10131g | 12902239
aldehyde dehydrogenase (isobutyl alcohol, NAD) | H+ + isobutyraldehyde + NADH => isobutanol + NAD | cytoplasm | 1.1.1.-, 1.1.1.1, 1.1.1.284 | YALI0A15147g or YALI0A16379g or YALI0D25630g or YALI0E07766g or YALI0E17787g or YALI0F09603g | 12702265
phosphoserine phosphatase (L-serine) | 3-phospho-serine + H2O => L-serine + phosphate | cytoplasm | 3.1.3.3 | YALI0B20438g | 1326413
cystathionine beta-synthase | L-homocysteine + L-serine => H2O + L-cystathionine | cytoplasm | 4.2.1.22 | YALI0E09108g | 10766767
cystathionine g-lyase | H2O + L-cystathionine => 2-oxobutanoate + ammonium + L-cysteine | cytoplasm | 4.4.1.1 | YALI0D00605g or YALI0F05874g | 1577698
cystathionine gamma-synthase | L-cysteine + O-acetyl-L-homoserine => acetate + H+ + L-cystathionine | cytoplasm | 2.5.1.48 | YALI0D17402g | 10821189
O-succinylhomoserine lyase (L-cysteine) | L-cysteine + O-succinyl-L-homoserine <=> H+ + L-cystathionine + succinate | cytoplasm | 4.4.1.1 | YALI0D00605g or YALI0F05874g | 8511969
L-serine deaminase | L-serine => ammonium + pyruvate | cytoplasm | 4.3.1.17, 4.3.1.19 | YALI0E10307g | 2194168
pyruvate decarboxylase | H+ + pyruvate => acetaldehyde + CO2 | cytoplasm | 4.1.1.-, 4.1.1.1, 4.1.1.43, 4.1.1.74 | YALI0D06930g or YALI0D10131g | -
acetaldehyde condensation | 2 acetaldehyde => (R)-acetoin | cytoplasm | 4.1.1.-, 4.1.1.1, 4.1.1.43, 4.1.1.74 | YALI0D06930g or YALI0D10131g | 12902239
pyruvate decarboxylase (acetoin-forming) | acetaldehyde + H+ + pyruvate => (R)-acetoin + CO2 | cytoplasm | 4.1.1.-, 4.1.1.1, 4.1.1.43, 4.1.1.74 | YALI0D06930g or YALI0D10131g | 12902239
alcohol dehydrogenase, (acetaldehyde to ethanol) | acetaldehyde + H+ + NADH => ethanol + NAD | cytoplasm | 1.1.1.1 | YALI0A15147g or YALI0A16379g or YALI0D25630g or YALI0E07766g or YALI0E17787g | 12499363
alcohol dehydrogenase (ethanol to acetaldehyde) | ethanol + NAD => acetaldehyde + H+ + NADH | cytoplasm | 1.1.1.1 | YALI0A15147g or YALI0A16379g or YALI0D25630g or YALI0E07766g or YALI0E17787g | 12702265
tyrosine transaminase | 3-(4-hydroxyphenyl)pyruvate + L-alanine <=> L-tyrosine + pyruvate | cytoplasm | 2.6.1.57, 2.6.1.7 | YALI0C05258g | 9491082, 9491083
phosphoribosylaminoimidazolecarboxamide formyltransferase | 10-formyl-THF + AICAR <=> phosphoribosyl-formamido-carboxamide + THF | cytoplasm | 2.1.2.3, 3.5.4.10 | YALI0D24409g | -
inosine monophosphate cyclohydrolase | phosphoribosyl-formamido-carboxamide <=> H2O + IMP | cytoplasm | 2.1.2.3, 3.5.4.10 | YALI0D24409g | -
shikimate kinase | ATP + shikimate => 3-phosphoshikimic acid + ADP + H+ | cytoplasm | 1.1.1.25, 2.5.1.19, 2.7.1.71, 4.2.1.10, 4.2.3.4 | YALI0F12639g | 6355828
3-phosphoshikimate 1-carboxyvinyltransferase | 3-phosphoshikimic acid + phosphoenolpyruvate => 5-O-(1-carboxyvinyl)-3-phosphoshikimic acid + phosphate | cytoplasm | 1.1.1.25, 2.5.1.19, 2.7.1.71, 4.2.1.10, 4.2.3.4 | YALI0F12639g | 6355828
chorismate synthase | 5-O-(1-carboxyvinyl)-3-phosphoshikimic acid => chorismate + phosphate | cytoplasm | 4.2.3.5 | YALI0D17930g | 8971708
anthranilate synthase | chorismate + L-glutamine => anthranilate + H+ + L-glutamate + pyruvate | cytoplasm | 4.1.3.27 | YALI0E14751g and YALI0D11110g | 8001582
chorismate mutase | chorismate => prephenate | cytoplasm | 5.4.99.5 | YALI0E17479g | 3027508
prephenate dehydratase | H+ + prephenate => CO2 + H2O + keto-phenylpyruvate | cytoplasm | 4.2.1.51 | YALI0B17336g | 7502583
transaldolase | glyceraldehyde 3-phosphate + sedoheptulose 7-phosphate <=> D-erythrose 4-phosphate + D-fructose 6-phosphate | cytoplasm | 2.2.1.2 | YALI0F15587g | 8300619
transketolase 2 | D-erythrose 4-phosphate + D-xylulose 5-phosphate <=> D-fructose 6-phosphate + glyceraldehyde 3-phosphate | cytoplasm | 2.2.1.1 | YALI0E06479g | -
glucose-6-phosphate isomerase | D-glucose 6-phosphate <=> D-fructose 6-phosphate | cytoplasm | 5.3.1.9 | YALI0F07711g | 8435847
glutamine-fructose-6-phosphate transaminase | D-fructose 6-phosphate + L-glutamine => alpha-D-glucosamine 6-phosphate + L-glutamate | cytoplasm | 2.6.1.16 | YALI0B21428g | 2656689
phosphoglucosamine mutase | alpha-D-glucosamine 1-phosphate <=> alpha-D-glucosamine 6-phosphate | cytoplasm | 5.4.2.3 | YALI0E29579g | 8174553
mannose-6-phosphate isomerase | D-mannose 6-phosphate <=> D-fructose 6-phosphate | cytoplasm | 5.3.1.8 | YALI0B18348g | -
phosphofructokinase | ATP + D-fructose 6-phosphate => ADP + D-fructose 1,6-bisphosphate + H+ | cytoplasm | 2.7.1.11 | YALI0D16357g and YALI0D16357g | 3007939
fructose-bisphosphatase | D-fructose 1,6-bisphosphate + H2O => D-fructose 6-phosphate + phosphate | cytoplasm | 3.1.3.11 | YALI0A15972g | -
glyceraldehyde-3-phosphate dehydrogenase | glyceraldehyde 3-phosphate + NAD + phosphate <=> 1,3-bisphospho-D-glycerate + H+ + NADH | cytoplasm | 1.2.1.12 | YALI0C06369g | 3905788
diphosphoglyceromutase | 1,3-bisphospho-D-glycerate <=> 2,3-bisphospho-D-glyceric acid + H+ | cytoplasm | 5.4.2.11 | YALI0B02728g | 6313356
phosphoglycerate kinase | 1,3-bisphospho-D-glycerate + ADP <=> 3-phosphoglycerate + ATP | cytoplasm | 2.7.2.3 | YALI0D12400g | 6347186
phosphoglycerate dehydrogenase | 3-phosphoglycerate + NAD => 3-phospho-hydroxypyruvate + H+ + NADH | cytoplasm | 1.1.1.399, 1.1.1.95 | YALI0F09966g | 12525494
phosphoglycerate mutase | 3-phosphoglycerate <=> 2-phospho-D-glyceric acid | cytoplasm | 5.4.2.11 | YALI0B02728g | 3033435
enolase | 2-phospho-D-glyceric acid <=> H2O + phosphoenolpyruvate | cytoplasm | 4.2.1.11 | YALI0F16819g | 7520111
pyruvate kinase | ADP + H+ + phosphoenolpyruvate => ATP + pyruvate | cytoplasm | 2.7.1.40 | YALI0F09185g | 6185493
transketolase 1 | D-xylulose 5-phosphate + ribose-5-phosphate <=> glyceraldehyde 3-phosphate + sedoheptulose 7-phosphate | cytoplasm | 2.2.1.1 | YALI0E06479g | 8268320
triose-phosphate isomerase | dihydroxyacetone phosphate <=> glyceraldehyde 3-phosphate | cytoplasm | 5.3.1.1 | YALI0F05214g | 6759603
phosphofructokinase (s7p) | ATP + sedoheptulose 7-phosphate => ADP + H+ + sedoheptulose 1,7-bisphosphate | cytoplasm | 2.7.1.11 | YALI0D16357g and YALI0D16357g | -
sedoheptulose bisphosphatase | sedoheptulose 1,7-bisphosphate => phosphate + sedoheptulose 7-phosphate | cytoplasm | 3.1.3.37 | YALI0D09229g | 21663798, 22672422
phosphoribosylpyrophosphate amidotransferase | H2O + L-glutamine + PRPP => 5-phosphoribosylamine + diphosphate + L-glutamate | cytoplasm | 2.4.2.14 | YALI0B15304g | -
ribulose 5-phosphate 3-epimerase | D-ribulose 5-phosphate <=> D-xylulose 5-phosphate | cytoplasm | 5.1.3.1 | YALI0C11880g | 9032985
S-adenosyl-methionine delta-24-sterol-c-methyltransferase | S-adenosyl-L-methionine + zymosterol => fecosterol + H+ + S-adenosyl-L-homocysteine | cytoplasm | 2.1.1.41 | YALI0F08701g | -
C-8 sterol isomerase | fecosterol => episterol | cytoplasm | 5.-.-.- | YALI0B17204g or YALI0E32065g | -
C-5 sterol desaturase | episterol + H+ + NADPH + oxygen => ergosta-5,7,24(28)-trien-3beta-ol + 2 H2O + NADP(+) | cytoplasm | 1.14.19.20 | YALI0D20878g | -
C-22 sterol desaturase (NADP) | ergosta-5,7,24(28)-trien-3beta-ol + H+ + NADPH + oxygen => ergosta-5,7,22,24(28)-tetraen-3beta-ol + 2 H2O + NADP(+) | cytoplasm | 1.14.19.41 | YALI0A18062g | -
isopentenyl-diphosphate D-isomerase | isopentenyl diphosphate <=> prenyl diphosphate | cytoplasm | 5.3.3.2 | YALI0F04015g | -
mevalonate kinase (ctp) | (R)-mevalonate + CTP => (R)-5-phosphomevalonic acid + CDP + H+ | cytoplasm | 2.7.1.36 | YALI0B16038g | -
nucleoside diphosphate kinase | ATP + CDP => ADP + CTP | cytoplasm | 2.7.4.6 | YALI0F09229g | -
mevalonate kinase (gtp) | (R)-mevalonate + GTP => (R)-5-phosphomevalonic acid + GDP + H+ | cytoplasm | 2.7.1.36 | YALI0B16038g | -
mevalonate kinase (UTP) | (R)-mevalonate + UTP => (R)-5-phosphomevalonic acid + H+ + UDP | cytoplasm | 2.7.1.36 | YALI0B16038g | -
homoserine O-trans-acetylase | acetyl-CoA + L-homoserine => CoA + O-acetyl-L-homoserine | cytoplasm | 2.3.1.31 | YALI0E00836g | 16232856
O-acetylhomoserine (thiol)-lyase | methanethiol + O-acetyl-L-homoserine => acetate + H+ + L-methionine | cytoplasm | 2.5.1.47, 2.5.1.49 | YALI0D25168g | 15042590
O-acetylhomoserine (thiol)-lyase | hydrogen sulfide + O-acetyl-L-homoserine => acetate + H+ + L-homocysteine | cytoplasm | 2.5.1.47, 2.5.1.49 | YALI0D25168g | 15042590
malate dehydrogenase, cytoplasmic | (S)-malate + NAD <=> H+ + NADH + oxaloacetate | cytoplasm | 1.1.1.37 | YALI0E14190g | 11914276
phosphoenolpyruvate carboxykinase | ATP + oxaloacetate => ADP + CO2 + phosphoenolpyruvate | cytoplasm | 4.1.1.49 | YALI0C16995g | -
L-aminoadipate-semialdehyde dehydrogenase (NADPH) | ATP + H+ + L-2-aminoadipate + NADPH => AMP + diphosphate + L-allysine + NADP(+) | cytoplasm | 1.2.1.31, 1.2.1.95, 2.7.8.7 | YALI0E06457g and YALI0E09306g | 3928261
2-oxo-4-methyl-3-carboxypentanoate decarboxylation | (2S)-2-isopropyl-3-oxosuccinate + H+ => 4-methyl-2-oxopentanoate + CO2 | mitochondrion | 2.6.1.42 | YALI0D01265g | -
leucine transaminase | 2-oxoglutarate + L-leucine <=> 4-methyl-2-oxopentanoate + L-glutamate | mitochondrion | 2.6.1.42 | YALI0D01265g | 8798704
acteylornithine transaminase | 2-acetamido-5-oxopentanoate + L-glutamate => 2-oxoglutarate + N(2)-acetyl-L-ornithine | mitochondrion | 2.6.1.11 | YALI0D22847g | -
isoleucine transaminase | 2-oxoglutarate + L-isoleucine <=> (S)-3-methyl-2-oxopentanoate + L-glutamate | mitochondrion | 2.6.1.42 | YALI0D01265g | 8798704
aspartate transaminase | L-glutamate + oxaloacetate => 2-oxoglutarate + L-aspartate | mitochondrion | 2.6.1.1 | YALI0B02178g or YALI0F29337g | 1482685
L-erythro-4-hydroxyglutamate:2-oxoglutarate aminotransferase | 2-oxoglutarate + erythro-4-hydroxy-L-glutamic acid => L-glutamate + 4-hydroxy-2-oxoglutarate | mitochondrion | 2.6.1.1 | YALI0B02178g or YALI0F29337g | -
N-acteylglutamate synthase | acetyl-CoA + L-glutamate => CoA + H+ + N-acetyl-L-glutamate | mitochondrion | 2.3.1.1, 2.3.1.35 | YALI0E13057g | -
acetylglutamate kinase | ATP + N-acetyl-L-glutamate => ADP + N-acetyl-L-gamma-glutamyl phosphate | mitochondrion | 1.2.1.38, 2.7.2.8 | YALI0B17666g | -
N-acetyl-g-glutamyl-phosphate reductase | H+ + N-acetyl-L-gamma-glutamyl phosphate + NADPH => 2-acetamido-5-oxopentanoate + NADP(+) + phosphate | mitochondrion | 1.2.1.38, 2.7.2.8 | YALI0B17666g | -
aldehyde dehydrogenase (acetylaldehyde, NADP) | acetaldehyde + H2O + NADP(+) => acetate + 2 H+ + NADPH | mitochondrion | 1.2.1.5 | YALI0C03025g or YALI0D07942g or YALI0E00264g or YALI0F04444g | 15256563
acetyl-CoA synthetase | acetate + ATP + CoA => acetyl-CoA + AMP + diphosphate | mitochondrion | 6.2.1.1 | YALI0F05962g | -
acetyl-CoA C-acetyltransferase | 2 acetyl-CoA => acetoacetyl-CoA + CoA | mitochondrion | 2.3.1.9 | YALI0B08536g or YALI0E11099g | -